AGORA2 Acinetobacter baumannii NIPH 24: Pyrimidine catabolism
Organism: Acinetobacter baumannii NIPH 24
8 reactions and 5 genes.

- dUTP + Water -> dUMP + proton + Diphosphate in the cytosol. DUTP Diphosphatase (EC 3.6.1.-, 3.6.1.23, 3.6.1.9), encoded by F996_RS18785. Rhea 10251; KEGG R02100; MetaNetX MNXR97822.
- dUMP + Water -> Deoxyuridine + hydrogenphosphate in the cytosol. 5-Nucleotidase (dUMP) (EC 3.1.3.5, 3.1.3.89), encoded by F996_RS14235 or (F996_RS10390 or F996_RS13995). Rhea 29358; KEGG R02102; MetaNetX MNXR102028.
- dCMP + Water -> Deoxycytidine + hydrogenphosphate in the cytosol. 5-Nucleotidase (dCMP) (EC 3.1.3.5, 3.1.3.89), encoded by F996_RS14235. Rhea 29366; KEGG R01664; MetaNetX MNXR102033.
- CMP + Water -> Cytidine + hydrogenphosphate in the cytosol. 5-Nucleotidase (CMP) (EC 3.1.3.5, 3.1.3.91), encoded by F996_RS14235. Rhea 29370; KEGG R00511; MetaNetX MNXR102034.
- cytosine + alpha-D-Ribose 1-phosphate <-> Cytidine + hydrogenphosphate in the cytosol. pyrimidine nucleoside phosphorylase cytosine (EC 2.4.2.2), no gene assigned. MetaNetX MNXR4547.
- dTMP + Water -> hydrogenphosphate + Thymidine in the cytosol. 5-Nucleotidase (dTMP) (EC 3.1.3.35, 3.1.3.5, 3.1.3.89), encoded by F996_RS14235. Rhea 11083; KEGG R01569; MetaNetX MNXR102035.
- Water + P1,P4-Bis(5-uridyl) tetraphosphate; UppppU <-> 2 proton + UMP + UTP in the cytosol. P1,P4-Bis(5-nucleosyl)-tetraphosphate nucleotidohydrolase (EC 3.6.1.17), encoded by F996_RS14655. MetaNetX MNXR73713.
- Water + UMP -> hydrogenphosphate + Uridine in the cytosol. 5-Nucleotidase (UMP) (EC 3.1.3.5), encoded by F996_RS14235. Rhea 29362; KEGG R00963; MetaNetX MNXR102032.

Genes: F996_RS18785, F996_RS14235, F996_RS10390, F996_RS13995, F996_RS14655